A KEGG organism pathway
Organism: Clostridioides difficile 630 (Prokaryotes > Bacteria > Clostridia > Clostridioides)
The steps and any description are KEGG's general ones. This genome's genes are matched to them by orthology.

[Reaction sequence 1]
1) L-Aspartate => Iminoaspartate. L-Aspartate + Oxygen <=> Iminoaspartate + Hydrogen peroxide (R00481, EC 1.4.3.16). Catalysed by L-aspartate oxidase: nadB (CDIF630_02611).
2) Iminoaspartate => Quinolinate. Quinolinate + 2 H2O + Orthophosphate <=> Iminoaspartate + Glycerone phosphate (R04292, EC 2.5.1.72). Catalysed by quinolinate synthase: nadA (CDIF630_02612).
3) Quinolinate => Nicotinate D-ribonucleotide. Nicotinate D-ribonucleotide + Diphosphate + CO2 <=> Quinolinate + 5-Phospho-alpha-D-ribose 1-diphosphate (R03348, EC 2.4.2.19). Catalysed by nicotinate-nucleotide pyrophosphorylase (carboxylating): nadC (CDIF630_02610).
4) Nicotinate D-ribonucleotide => Deamino-NAD+. ATP + Nicotinate D-ribonucleotide <=> Diphosphate + Deamino-NAD+ (R03005, EC 2.7.7.18). Catalysed by nicotinate-nucleotide adenylyltransferase: nadD (CDIF630_02776).
5) Deamino-NAD+ => NAD+. ATP + Deamino-NAD+ + Ammonia <=> AMP + Diphosphate + NAD+ (R00189, EC 6.3.1.5). Catalysed by NAD+ synthase: nadE (CDIF630_00913).

[Reaction sequence 2]
1) Pantothenate => D-4'-Phosphopantothenate. ATP + Pantothenate <=> ADP + D-4'-Phosphopantothenate (R03018, EC 2.7.1.33). Catalysed by type III pantothenate kinase: coaX (CDIF630_03875).
2) D-4'-Phosphopantothenate => (R)-4'-Phosphopantothenoyl-L-cysteine. CTP + D-4'-Phosphopantothenate + L-Cysteine <=> CMP + Diphosphate + (R)-4'-Phosphopantothenoyl-L-cysteine (R04231, EC 6.3.2.5). Catalysed by phosphopantothenoylcysteine decarboxylase / phosphopantothenate---cysteine ligase: coaBC (CDIF630_02840).
3) (R)-4'-Phosphopantothenoyl-L-cysteine => Pantetheine 4'-phosphate. (R)-4'-Phosphopantothenoyl-L-cysteine <=> Pantetheine 4'-phosphate + CO2 (R03269, EC 4.1.1.36). Catalysed by phosphopantothenoylcysteine decarboxylase / phosphopantothenate---cysteine ligase: coaBC.
4) Pantetheine 4'-phosphate => Dephospho-CoA. ATP + Pantetheine 4'-phosphate <=> Diphosphate + Dephospho-CoA (R03035, EC 2.7.7.3). Catalysed by pantetheine-phosphate adenylyltransferase: coaD (CDIF630_02809).
5) Dephospho-CoA => CoA. ATP + Dephospho-CoA <=> ADP + CoA (R00130, EC 2.7.1.24). Catalysed by dephospho-CoA kinase: coaE (CDIF630_01276).

[Reaction sequence 3]
1) Tetrahydrofolate => 5,10-Methylenetetrahydrofolate. 5,10-Methylenetetrahydrofolate + Glycine + H2O <=> Tetrahydrofolate + L-Serine (R00945, EC 2.1.2.1). Catalysed by glycine hydroxymethyltransferase: glyA1 (CDIF630_02988), glyA2 (CDIF630_03101).
2) 5,10-Methylenetetrahydrofolate <=> 5,10-Methenyltetrahydrofolate. 5,10-Methylenetetrahydrofolate + NADP+ <=> 5,10-Methenyltetrahydrofolate + NADPH (R01220, EC 1.5.1.5). Catalysed by methylenetetrahydrofolate dehydrogenase (NADP+) / methenyltetrahydrofolate cyclohydrolase: folD (CDIF630_00836).
3) 5,10-Methenyltetrahydrofolate <=> 10-Formyltetrahydrofolate. 5,10-Methenyltetrahydrofolate + H2O <=> 10-Formyltetrahydrofolate + H+ (R01655, EC 3.5.4.9). Catalysed by methylenetetrahydrofolate dehydrogenase (NADP+) / methenyltetrahydrofolate cyclohydrolase: folD; methenyltetrahydrofolate cyclohydrolase: fchA (CDIF630_00835).
4) 10-Formyltetrahydrofolate => Tetrahydrofolate. Tetrahydrofolate + Formate + ATP <=> ADP + Orthophosphate + 10-Formyltetrahydrofolate (R00943, EC 6.3.4.3). Catalysed by formate--tetrahydrofolate ligase: fhs (CDIF630_00834).

[Reaction sequence 4 (genes listed for only part of it)]
1) Uroporphyrinogen III => Precorrin 2. 2 S-Adenosyl-L-methionine + Uroporphyrinogen III <=> 2 S-Adenosyl-L-homocysteine + Precorrin 2 (R03194, EC 2.1.1.107). Catalysed by uroporphyrinogen III methyltransferase / synthase: cobA-hemD (CDIF630_03728).
2) Precorrin 2 => Sirohydrochlorin. Precorrin 2 + NAD+ <=> Sirohydrochlorin + NADH + H+ (R03947, EC 1.3.1.76). Catalysed by precorrin-2 dehydrogenase: sirC (CDIF630_03726).
3) Sirohydrochlorin => Cobalt-sirohydrochlorin. Sirohydrochlorin + Cobalt ion <=> Cobalt-sirohydrochlorin + 2 H+ (R05807, EC 4.99.1.3). Catalysed by sirohydrochlorin cobaltochelatase: cbiKP (CDIF630_03730).
4) Cobalt-sirohydrochlorin => Cobalt-factor III. Reaction R05808. No gene is listed for this step.
5) Cobalt-factor III => Cobalt-precorrin 4. S-Adenosyl-L-methionine + Cobalt-factor III + Reduced acceptor <=> S-Adenosyl-L-homocysteine + Cobalt-precorrin 4 + Acceptor (R11580, EC 2.1.1.272). Catalysed by precorrin-3B C17-methyltransferase / cobalt-factor III methyltransferase: cbiH (CDIF630_03732).
6) Cobalt-precorrin 4 => Cobalt-precorrin 5A. Cobalt-precorrin 4 + S-Adenosyl-L-methionine <=> Cobalt-precorrin 5A + S-Adenosyl-L-homocysteine (R05810, EC 2.1.1.271). Catalysed by precorrin-4/cobalt-precorrin-4 C11-methyltransferase: cbiF (CDIF630_03734).
7) Cobalt-precorrin 5A => Cobalt-precorrin 5B. Cobalt-precorrin 5A + H2O <=> Cobalt-precorrin 5B + Acetaldehyde (R07772, EC 3.7.1.12). Catalysed by cobalt-precorrin 5A hydrolase: cbiG (CDIF630_03733).
8) Cobalt-precorrin 5B => Cobalt-precorrin 6. Cobalt-precorrin 5B + S-Adenosyl-L-methionine <=> Cobalt-precorrin 6 + S-Adenosyl-L-homocysteine (R07773, EC 2.1.1.195). Catalysed by cobalt-precorrin-5B (C1)-methyltransferase: cbiD (CDIF630_03737).
9) Cobalt-precorrin 6 => Cobalt-dihydro-precorrin 6. Cobalt-precorrin 6 + NADH + H+ <=> Cobalt-dihydro-precorrin 6 + NAD+ (R05812, EC 1.3.1.106). Catalysed by precorrin-6A/cobalt-precorrin-6A reductase: cbiJ (CDIF630_03731).
10) Cobalt-dihydro-precorrin 6 => Cobalt-precorrin 7. Cobalt-dihydro-precorrin 6 + S-Adenosyl-L-methionine <=> Cobalt-precorrin 7 + S-Adenosyl-L-homocysteine + CO2 (R07774, EC 2.1.1.196). Catalysed by cobalt-precorrin-6B (C15)-methyltransferase: cbiT (CDIF630_03735).
11) Cobalt-precorrin 7 => Cobalt-precorrin 8. Cobalt-precorrin 7 + S-Adenosyl-L-methionine <=> Cobalt-precorrin 8 + S-Adenosyl-L-homocysteine (R07775, EC 2.1.1.289). Catalysed by cobalt-precorrin-7 (C5)-methyltransferase: cbiE (CDIF630_03736).
12) Cobalt-precorrin 8 <=> Cobyrinate (R05814, EC 5.4.99.60). Catalysed by precorrin-8X/cobalt-precorrin-8 methylmutase: cbiC (CDIF630_03738).
13) Cobyrinate => Cob(II)yrinate a,c diamide. Cobyrinate + 2 L-Glutamine + 2 ATP + 2 H2O <=> Cob(II)yrinate a,c diamide + 2 L-Glutamate + 2 ADP + 2 Orthophosphate (R05815, EC 6.3.5.11). Catalysed by cobyrinic acid a,c-diamide synthase: cbiA (CDIF630_03742).

[Reaction sequence 5 (genes listed for only part of it)]
1) Cob(II)yrinate a,c diamide => Adenosyl cobyrinate a,c diamide. Reaction R12184. No gene is listed for this step.
2) Adenosyl cobyrinate a,c diamide => Adenosyl cobyrinate hexaamide. Adenosyl cobyrinate a,c diamide + 4 L-Glutamine + 4 ATP + 4 H2O <=> Adenosyl cobyrinate hexaamide + 4 L-Glutamate + 4 Orthophosphate + 4 ADP (R05225, EC 6.3.5.10). Catalysed by adenosylcobyric acid synthase: cobQ (CDIF630_03743).
3) Adenosyl cobyrinate hexaamide => Adenosyl cobinamide. ATP + Adenosyl cobyrinate hexaamide + (R)-1-Aminopropan-2-ol <=> ADP + Orthophosphate + Adenosyl cobinamide (R07302, EC 6.3.1.10). Catalysed by adenosylcobinamide-phosphate synthase: cbiB (CDIF630_03741).
4) Adenosyl cobinamide => Adenosyl cobinamide phosphate. Adenosyl cobinamide + ATP <=> Adenosyl cobinamide phosphate + ADP (R05221, EC 2.7.1.156). Catalysed by adenosylcobinamide kinase / adenosylcobinamide-phosphate guanylyltransferase: cobU (CDIF630_03747). Alternatively: Adenosyl cobinamide + GTP <=> Adenosyl cobinamide phosphate + GDP (R06558, EC 2.7.1.156). Catalysed by adenosylcobinamide kinase / adenosylcobinamide-phosphate guanylyltransferase: cobU.
- Alternative to steps 3-4: Adenosyl cobyrinate hexaamide => Adenosyl cobinamide phosphate. Adenosyl cobyrinate hexaamide + D-1-Aminopropan-2-ol O-phosphate + ATP <=> Adenosyl cobinamide phosphate + ADP + Orthophosphate (R06529, EC 6.3.1.10). Catalysed by adenosylcobinamide-phosphate synthase: cbiB.
5) Adenosyl cobinamide phosphate => Adenosine-GDP-cobinamide. Adenosyl cobinamide phosphate + GTP <=> Adenosine-GDP-cobinamide + Diphosphate (R05222, EC 2.7.7.62). Catalysed by adenosylcobinamide kinase / adenosylcobinamide-phosphate guanylyltransferase: cobU.
6) New starting compound: Dimethylbenzimidazole => N1-(5-Phospho-alpha-D-ribosyl)-5,6-dimethylbenzimidazole. Nicotinate D-ribonucleotide + Dimethylbenzimidazole <=> Nicotinate + N1-(5-Phospho-alpha-D-ribosyl)-5,6-dimethylbenzimidazole + H+ (R04148, EC 2.4.2.21). Catalysed by nicotinate-nucleotide--dimethylbenzimidazole phosphoribosyltransferase: cobT (CDIF630_03748).
7) N1-(5-Phospho-alpha-D-ribosyl)-5,6-dimethylbenzimidazole => alpha-Ribazole. N1-(5-Phospho-alpha-D-ribosyl)-5,6-dimethylbenzimidazole + H2O <=> alpha-Ribazole + Orthophosphate (R04594, EC 3.1.3.73). Catalysed by alpha-ribazole phosphatase: cobC (CDIF630_03745).
8) Adenosine-GDP-cobinamide + alpha-Ribazole => Cobamide coenzyme. Cobamide coenzyme + GMP <=> Adenosine-GDP-cobinamide + alpha-Ribazole (R05223, EC 2.7.8.26). Catalysed by adenosylcobinamide-GDP ribazoletransferase: cobS (CDIF630_03746).

[Reaction sequence 6 (genes listed for only part of it)]
1) GTP => 2,5-Diamino-6-(5-phospho-D-ribosylamino)pyrimidin-4(3H)-one. GTP + 4 H2O <=> Formate + 2,5-Diamino-6-(5-phospho-D-ribosylamino)pyrimidin-4(3H)-one + 2 Orthophosphate (R00425, EC 3.5.4.25). Catalysed by 3,4-dihydroxy 2-butanone 4-phosphate synthase / GTP cyclohydrolase II: ribBA (CDIF630_01883).
2) 2,5-Diamino-6-(5-phospho-D-ribosylamino)pyrimidin-4(3H)-one => 5-Amino-6-(5'-phosphoribosylamino)uracil. 2,5-Diamino-6-(5-phospho-D-ribosylamino)pyrimidin-4(3H)-one + H2O <=> 5-Amino-6-(5'-phosphoribosylamino)uracil + Ammonia (R03459, EC 3.5.4.26). Catalysed by diaminohydroxyphosphoribosylaminopyrimidine deaminase / 5-amino-6-(5-phosphoribosylamino)uracil reductase: ribD (CDIF630_01885).
3) 5-Amino-6-(5'-phosphoribosylamino)uracil => 5-Amino-6-(5'-phospho-D-ribitylamino)uracil. 5-Amino-6-(5'-phospho-D-ribitylamino)uracil + NADP+ <=> 5-Amino-6-(5'-phosphoribosylamino)uracil + NADPH + H+ (R03458, EC 1.1.1.193). Catalysed by diaminohydroxyphosphoribosylaminopyrimidine deaminase / 5-amino-6-(5-phosphoribosylamino)uracil reductase: ribD.
4) 5-Amino-6-(5'-phospho-D-ribitylamino)uracil => 5-Amino-6-(1-D-ribitylamino)uracil. Reaction R07280. No gene is listed for this step.
5) New starting compound: D-Ribulose 5-phosphate => L-3,4-Dihydroxybutan-2-one 4-phosphate. D-Ribulose 5-phosphate <=> L-3,4-Dihydroxybutan-2-one 4-phosphate + Formate (R07281, EC 4.1.99.12). Catalysed by 3,4-dihydroxy 2-butanone 4-phosphate synthase / GTP cyclohydrolase II: ribBA.
6) 5-Amino-6-(1-D-ribitylamino)uracil + L-3,4-Dihydroxybutan-2-one 4-phosphate => 6,7-Dimethyl-8-(D-ribityl)lumazine. 5-Amino-6-(1-D-ribitylamino)uracil + L-3,4-Dihydroxybutan-2-one 4-phosphate <=> 6,7-Dimethyl-8-(D-ribityl)lumazine + 2 H2O + Orthophosphate (R04457, EC 2.5.1.78). Catalysed by 6,7-dimethyl-8-ribityllumazine synthase: ribH (CDIF630_01882).
7) 6,7-Dimethyl-8-(D-ribityl)lumazine => Riboflavin. 2 6,7-Dimethyl-8-(D-ribityl)lumazine <=> Riboflavin + 5-Amino-6-(1-D-ribitylamino)uracil (R00066, EC 2.5.1.9). Catalysed by riboflavin synthase: ribE (CDIF630_01884).
8) Riboflavin => FMN. ATP + Riboflavin <=> ADP + FMN (R00549, EC 2.7.1.26). Catalysed by riboflavin kinase / FMN adenylyltransferase: ribF (CDIF630_01471).
9) FMN => FAD. ATP + FMN <=> Diphosphate + FAD (R00161, EC 2.7.7.2). Catalysed by riboflavin kinase / FMN adenylyltransferase: ribF.

[Reaction sequence 7 (genes listed for only part of it)]
1) Sulfur-carrier protein => Adenylyl-[sulfur-carrier protein]. Sulfur-carrier protein + ATP <=> Adenylyl-[sulfur-carrier protein] + Diphosphate (R07459, EC 2.7.7.73). Catalysed by sulfur carrier protein ThiS adenylyltransferase: thiF (CDIF630_01891).
2) Adenylyl-[sulfur-carrier protein] => Thiocarboxy-[sulfur-carrier protein]. [Enzyme]-S-sulfanylcysteine + Adenylyl-[sulfur-carrier protein] + Reduced acceptor <=> AMP + Thiocarboxy-[sulfur-carrier protein] + [Enzyme]-cysteine + Acceptor (R07461, EC 2.8.1.4). Catalysed by tRNA uracil 4-sulfurtransferase: thiI (CDIF630_00872).
3) New starting compound: L-Tyrosine => Iminoglycine. L-Tyrosine + S-Adenosyl-L-methionine + Reduced acceptor <=> Iminoglycine + 4-Cresol + 5'-Deoxyadenosine + L-Methionine + Acceptor (R10246, EC 4.1.99.19). Catalysed by 2-iminoacetate synthase: thiH1 (CDIF630_01893), thiH2 (CDIF630_02387).
4) 1-Deoxy-D-xylulose 5-phosphate + Iminoglycine + Thiocarboxy-[sulfur-carrier protein] => 2-[(2R,5Z)-2-Carboxy-4-methylthiazol-5(2H)-ylidene]ethyl phosphate. 1-Deoxy-D-xylulose 5-phosphate + Iminoglycine + Thiocarboxy-[sulfur-carrier protein] <=> 2-[(2R,5Z)-2-Carboxy-4-methylthiazol-5(2H)-ylidene]ethyl phosphate + Sulfur-carrier protein + 2 H2O (R10247, EC 2.8.1.10). Catalysed by thiazole synthase: thiG (CDIF630_01892).
5) 2-[(2R,5Z)-2-Carboxy-4-methylthiazol-5(2H)-ylidene]ethyl phosphate => 2-(2-Carboxy-4-methylthiazol-5-yl)ethyl phosphate. Reaction R09977. No gene is listed for this step.
6) New starting compound: Aminoimidazole ribotide => 4-Amino-2-methyl-5-(phosphooxymethyl)pyrimidine. Aminoimidazole ribotide + S-Adenosyl-L-methionine <=> 4-Amino-2-methyl-5-(phosphooxymethyl)pyrimidine + 5'-Deoxyadenosine + L-Methionine + Formate + CO (R03472, EC 4.1.99.17). Catalysed by phosphomethylpyrimidine synthase: thiC (CDIF630_01889).
7) 4-Amino-2-methyl-5-(phosphooxymethyl)pyrimidine => 4-Amino-5-hydroxymethyl-2-methylpyrimidine diphosphate. ATP + 4-Amino-2-methyl-5-(phosphooxymethyl)pyrimidine <=> ADP + 4-Amino-5-hydroxymethyl-2-methylpyrimidine diphosphate (R04509, EC 2.7.4.7). Catalysed by hydroxymethylpyrimidine/phosphomethylpyrimidine kinase: thiD (CDIF630_01774).
8) 4-Amino-5-hydroxymethyl-2-methylpyrimidine diphosphate + 2-(2-Carboxy-4-methylthiazol-5-yl)ethyl phosphate => Thiamin monophosphate. 4-Amino-5-hydroxymethyl-2-methylpyrimidine diphosphate + 2-(2-Carboxy-4-methylthiazol-5-yl)ethyl phosphate <=> Thiamin monophosphate + Diphosphate + CO2 (R10712, EC 2.5.1.3). Catalysed by thiamine-phosphate pyrophosphorylase: thiE1 (CDIF630_01776), thiE2 (CDIF630_01894).
9) Thiamin monophosphate => Thiamin diphosphate. Reaction R00617. No gene is listed for this step.

[Reaction sequence 8]
1) L-Glutamine => Carbamoyl phosphate. 2 ATP + L-Glutamine + HCO3- + H2O <=> 2 ADP + Orthophosphate + L-Glutamate + Carbamoyl phosphate (R00575, EC 6.3.5.5). Catalysed by carbamoyl-phosphate synthase large subunit: carB1 (CDIF630_03910), carB2 (CDIF630_03912); carbamoyl-phosphate synthase small subunit: carA1 (CDIF630_03911), carA2 (CDIF630_03913).
2) Carbamoyl phosphate => N-Carbamoyl-L-aspartate. Carbamoyl phosphate + L-Aspartate <=> Orthophosphate + N-Carbamoyl-L-aspartate (R01397, EC 2.1.3.2). Catalysed by aspartate carbamoyltransferase catalytic subunit: pyrB (CDIF630_00305).
3) N-Carbamoyl-L-aspartate => (S)-Dihydroorotate. (S)-Dihydroorotate + H2O <=> N-Carbamoyl-L-aspartate (R01993, EC 3.5.2.3). Catalysed by dihydroorotase: pyrC (CDIF630_01694), CDIF630_03967.
4) (S)-Dihydroorotate => Orotate. (S)-Dihydroorotate + Fumarate <=> Orotate + Succinate (R01867, EC 1.3.98.1). Catalysed by dihydroorotate dehydrogenase (fumarate): preA1 (CDIF630_02300). Alternatively: (S)-Dihydroorotate + NAD+ <=> Orotate + H+ + NADH (R01869, EC 1.3.1.14). Catalysed by dihydroorotate dehydrogenase electron transfer subunit: pyrK (CDIF630_00306); dihydroorotate dehydrogenase (NAD+) catalytic subunit: pyrD (CDIF630_00307).
5) Orotate + 5-Phospho-alpha-D-ribose 1-diphosphate => Orotidine 5'-phosphate. Orotidine 5'-phosphate + Diphosphate <=> Orotate + 5-Phospho-alpha-D-ribose 1-diphosphate (R01870, EC 2.4.2.10). Catalysed by orotate phosphoribosyltransferase: pyrE (CDIF630_00308).
6) Orotidine 5'-phosphate => UMP. Orotidine 5'-phosphate <=> UMP + CO2 (R00965, EC 4.1.1.23). Catalysed by orotidine-5'-phosphate decarboxylase: pyrF (CDIF630_03914).

[Reaction sequence 9 (genes listed for only part of it)]
1) L-Glutamate => L-Glutamyl-tRNA(Glu). tRNA(Glu) + L-Glutamate + ATP <=> L-Glutamyl-tRNA(Glu) + Diphosphate + AMP (R05578, EC 6.1.1.24). Catalysed by nondiscriminating glutamyl-tRNA synthetase: gltX (CDIF630_00114).
2) L-Glutamyl-tRNA(Glu) => (S)-4-Amino-5-oxopentanoate. Reaction R04109. No gene is listed for this step.
3) (S)-4-Amino-5-oxopentanoate => 5-Aminolevulinate. Reaction R02272. No gene is listed for this step.
4) 5-Aminolevulinate => Porphobilinogen. 2 5-Aminolevulinate <=> Porphobilinogen + 2 H2O (R00036, EC 4.2.1.24). Catalysed by porphobilinogen synthase: hemB (CDIF630_03727).
5) Porphobilinogen => Hydroxymethylbilane. 4 Porphobilinogen + H2O <=> Hydroxymethylbilane + 4 Ammonia (R00084, EC 2.5.1.61). Catalysed by hydroxymethylbilane synthase: hemC (CDIF630_03729).
6) Hydroxymethylbilane => Uroporphyrinogen III. Hydroxymethylbilane <=> Uroporphyrinogen III + H2O (R03165, EC 4.2.1.75). Catalysed by uroporphyrinogen III methyltransferase / synthase: cobA-hemD.
7) Uroporphyrinogen III => Coproporphyrinogen III. Uroporphyrinogen III <=> Coproporphyrinogen III + 4 CO2 (R03197, EC 4.1.1.37). Catalysed by uroporphyrinogen decarboxylase: hemE (CDIF630_01924).
8) Coproporphyrinogen III => Protoporphyrinogen IX. Reaction R03220 or R06895. No gene is listed for this step.
9) Protoporphyrinogen IX => Protoporphyrin. Protoporphyrinogen IX + 3 Quinone <=> Protoporphyrin + 3 Hydroquinone (R09489, EC 1.3.5.3). Catalysed by menaquinone-dependent protoporphyrinogen oxidase: CDIF630_01864.
10) Protoporphyrin => Heme. Reaction R00310. No gene is listed for this step.

[Reaction sequence 10 (genes listed for only part of it)]
1) Malonyl-[acyl-carrier protein] => Malonyl-[acp] methyl ester. Reaction R09543. No gene is listed for this step.
2) Malonyl-[acp] methyl ester => 3-Ketoglutaryl-[acp] methyl ester. Malonyl-[acp] methyl ester + Malonyl-[acyl-carrier protein] <=> 3-Ketoglutaryl-[acp] methyl ester + CO2 + Acyl-carrier protein (R10115, EC 2.3.1.179). Catalysed by 3-oxoacyl-[acyl-carrier-protein] synthase II: fabF (CDIF630_01333).
3) 3-Ketoglutaryl-[acp] methyl ester => 3-Hydroxyglutaryl-[acp] methyl ester. 3-Ketoglutaryl-[acp] methyl ester + NADPH + H+ <=> 3-Hydroxyglutaryl-[acp] methyl ester + NADP+ (R10116, EC 1.1.1.100). Catalysed by 3-oxoacyl-[acyl-carrier protein] reductase: fabG1 (CDIF630_01331), fabG2 (CDIF630_02830).
4) 3-Hydroxyglutaryl-[acp] methyl ester => Enoylglutaryl-[acp] methyl ester. 3-Hydroxyglutaryl-[acp] methyl ester <=> Enoylglutaryl-[acp] methyl ester + H2O (R10117, EC 4.2.1.59). Catalysed by 3-hydroxyacyl-[acyl-carrier-protein] dehydratase: fabZ (CDIF630_00244).
5) Enoylglutaryl-[acp] methyl ester => Glutaryl-[acp] methyl ester. Reaction R10118. No gene is listed for this step.
6) Glutaryl-[acp] methyl ester => 3-Ketopimeloyl-[acp] methyl ester. Glutaryl-[acp] methyl ester + Malonyl-[acyl-carrier protein] <=> 3-Ketopimeloyl-[acp] methyl ester + CO2 + Acyl-carrier protein (R10119, EC 2.3.1.179). Catalysed by 3-oxoacyl-[acyl-carrier-protein] synthase II: fabF.
7) 3-Ketopimeloyl-[acp] methyl ester => 3-Hydroxypimeloyl-[acp] methyl ester. 3-Ketopimeloyl-[acp] methyl ester + NADPH + H+ <=> 3-Hydroxypimeloyl-[acp] methyl ester + NADP+ (R10120, EC 1.1.1.100). Catalysed by 3-oxoacyl-[acyl-carrier protein] reductase: fabG1, fabG2.
8) 3-Hydroxypimeloyl-[acp] methyl ester => Enoylpimeloyl-[acp] methyl ester. 3-Hydroxypimeloyl-[acp] methyl ester <=> Enoylpimeloyl-[acp] methyl ester + H2O (R10121, EC 4.2.1.59). Catalysed by 3-hydroxyacyl-[acyl-carrier-protein] dehydratase: fabZ.
9) Enoylpimeloyl-[acp] methyl ester => Pimeloyl-[acyl-carrier protein] methyl ester. Reaction R10122. No gene is listed for this step.
10) Pimeloyl-[acyl-carrier protein] methyl ester => Pimeloyl-[acyl-carrier protein]. Reaction R09725. No gene is listed for this step.

[Reaction sequence 11 (genes listed for only part of it)]
1) Uroporphyrinogen III => Precorrin 2. Reaction R03194 (cobA-hemD), as in step 1 of reaction sequence 4.
2) Precorrin 2 => Precorrin 3A. Reaction R03948. No gene is listed for this step.
3) Precorrin 3A => Precorrin 3B. Reaction R05217. No gene is listed for this step.
4) Precorrin 3B => Precorrin 4. S-Adenosyl-L-methionine + Precorrin 3B <=> S-Adenosyl-L-homocysteine + Precorrin 4 (R05180, EC 2.1.1.131). Catalysed by precorrin-3B C17-methyltransferase / cobalt-factor III methyltransferase: cbiH.
5) Precorrin 4 => Precorrin 5. S-Adenosyl-L-methionine + Precorrin 4 <=> S-Adenosyl-L-homocysteine + Precorrin 5 (R05181, EC 2.1.1.133). Catalysed by precorrin-4/cobalt-precorrin-4 C11-methyltransferase: cbiF.
6) Precorrin 5 => Precorrin 6X. Reaction R05219. No gene is listed for this step.
7) Precorrin 6X => Precorrin 6Y. Precorrin 6Y + NADP+ <=> Precorrin 6X + NADPH + H+ (R05150, EC 1.3.1.54). Catalysed by precorrin-6A/cobalt-precorrin-6A reductase: cbiJ.
8) Precorrin 6Y => Precorrin 8X. Reaction R05149. No gene is listed for this step.
9) Precorrin 8X <=> Hydrogenobyrinate (R05177, EC 5.4.99.61). Catalysed by precorrin-8X/cobalt-precorrin-8 methylmutase: cbiC.
10) Hydrogenobyrinate => Hydrogenobyrinate a,c diamide. Hydrogenobyrinate + 2 L-Glutamine + 2 ATP + 2 H2O <=> Hydrogenobyrinate a,c diamide + 2 Orthophosphate + 2 L-Glutamate + 2 ADP (R05224, EC 6.3.5.9). Catalysed by cobyrinic acid a,c-diamide synthase: cbiA.
11) Hydrogenobyrinate a,c diamide => Cob(II)yrinate a,c diamide. Reaction R05227. No gene is listed for this step.

[Reaction sequence 12 (genes listed for only part of it)]
1) GTP => (8S)-3',8-Cyclo-7,8-dihydroguanosine 5'-triphosphate. GTP + S-Adenosyl-L-methionine + Reduced acceptor <=> (8S)-3',8-Cyclo-7,8-dihydroguanosine 5'-triphosphate + 5'-Deoxyadenosine + L-Methionine + Acceptor (R09394, EC 4.1.99.22). Catalysed by GTP 3',8-cyclase: moaA (CDIF630_01901).
2) (8S)-3',8-Cyclo-7,8-dihydroguanosine 5'-triphosphate => Precursor Z. (8S)-3',8-Cyclo-7,8-dihydroguanosine 5'-triphosphate + H2O <=> Precursor Z + Diphosphate (R11372, EC 4.6.1.17). Catalysed by cyclic pyranopterin monophosphate synthase: moaC (CDIF630_01902).
3) Precursor Z => Molybdopterin. Reaction R09395. No gene is listed for this step.
4) Molybdopterin => Adenylated molybdopterin. ATP + Molybdopterin <=> Diphosphate + Adenylated molybdopterin (R09726, EC 2.7.7.75). Catalysed by molybdopterin adenylyltransferase: mogA (CDIF630_01900).
5) Adenylated molybdopterin => Molybdoenzyme molybdenum cofactor. Adenylated molybdopterin + Molybdate <=> Molybdoenzyme molybdenum cofactor + AMP + H2O (R09735, EC 2.10.1.1). Catalysed by molybdopterin molybdotransferase: moeA (CDIF630_01225).

[Reaction sequence 13 (genes listed for only part of it)]
1) 3-Methyl-2-oxobutanoic acid => 2-Dehydropantoate. 5,10-Methylenetetrahydrofolate + 3-Methyl-2-oxobutanoic acid + H2O <=> Tetrahydrofolate + 2-Dehydropantoate (R01226, EC 2.1.2.11). Catalysed by 3-methyl-2-oxobutanoate hydroxymethyltransferase: panB (CDIF630_01679).
2) 2-Dehydropantoate => (R)-Pantoate. (R)-Pantoate + NADP+ <=> 2-Dehydropantoate + NADPH + H+ (R02472, EC 1.1.1.169). Catalysed by 2-dehydropantoate 2-reductase: CDIF630_00309.
3) New starting compound: Spermine => 3-Aminopropanal. Reaction R09076. No gene is listed for this step.
4) 3-Aminopropanal => beta-Alanine. 3-Aminopropanal + NAD+ + H2O <=> beta-Alanine + NADH + H+ (R00904, EC 1.2.1.3). Catalysed by aldehyde dehydrogenase (NAD+): aldH (CDIF630_02439).
5) (R)-Pantoate + beta-Alanine => Pantothenate. ATP + (R)-Pantoate + beta-Alanine <=> AMP + Diphosphate + Pantothenate (R02473, EC 6.3.2.1). Catalysed by pantoate--beta-alanine ligase: panC (CDIF630_01678).

[Reaction sequence 14 (genes listed for only part of it)]
1) IMP => N6-(1,2-Dicarboxyethyl)-AMP. GTP + IMP + L-Aspartate <=> GDP + Orthophosphate + N6-(1,2-Dicarboxyethyl)-AMP (R01135, EC 6.3.4.4). Catalysed by adenylosuccinate synthase: purA (CDIF630_03983).
2) N6-(1,2-Dicarboxyethyl)-AMP => AMP. N6-(1,2-Dicarboxyethyl)-AMP <=> Fumarate + AMP (R01083, EC 4.3.2.2). Catalysed by adenylosuccinate lyase: purB (CDIF630_01490).
3) AMP => ADP. ATP + AMP <=> 2 ADP (R00127, EC 2.7.4.3). Catalysed by adenylate kinase: adk (CDIF630_00160).
4) ADP => ATP. Reaction R00331. No gene is listed for this step.

[Further reactions]
- D-Fructose 6-phosphate => D-Mannose 6-phosphate. D-Mannose 6-phosphate <=> D-Fructose 6-phosphate (R00772, EC 5.3.1.8). Catalysed by mannose-6-phosphate isomerase: pmi (CDIF630_02738).
- 7,8-Dihydroneopterin => 6-(Hydroxymethyl)-7,8-dihydropterin. 7,8-Dihydroneopterin <=> Glycolaldehyde + 6-(Hydroxymethyl)-7,8-dihydropterin (R03504, EC 4.1.2.25). Catalysed by 7,8-dihydroneopterin aldolase/epimerase/oxygenase: folB (CDIF630_01615).
- 6-(Hydroxymethyl)-7,8-dihydropterin => Dihydropteroate. 6-(Hydroxymethyl)-7,8-dihydropterin + 4-Aminobenzoate <=> Dihydropteroate + H2O (R03066, EC 2.5.1.15). Catalysed by dihydropteroate synthase: folP (CDIF630_01614).
- 6-Hydroxymethyl-7,8-dihydropterin diphosphate => Dihydropteroate. 6-Hydroxymethyl-7,8-dihydropterin diphosphate + 4-Aminobenzoate <=> Diphosphate + Dihydropteroate (R03067, EC 2.5.1.15). Catalysed by dihydropteroate synthase: folP.
- Dihydropteroate => Dihydrofolate. ATP + Dihydropteroate + L-Glutamate <=> ADP + Orthophosphate + Dihydrofolate (R02237, EC 6.3.2.12, 6.3.2.17). Catalysed by dihydrofolate synthase / folylpolyglutamate synthase: folC (CDIF630_03550).
- D-Glucose 1-phosphate => UDP-glucose. UTP + D-Glucose 1-phosphate <=> Diphosphate + UDP-glucose (R00289, EC 2.7.7.9). Catalysed by UTP--glucose-1-phosphate uridylyltransferase: gtaB1 (CDIF630_02972), gtaB2 (CDIF630_03801).
- UDP-glucose => UDP-glucuronate. UDP-glucose + H2O + 2 NAD+ <=> UDP-glucuronate + 2 NADH + 2 H+ (R00286, EC 1.1.1.22). Catalysed by UDPglucose 6-dehydrogenase: rkpK (CDIF630_03034).
- Thiamine => Thiamin diphosphate. ATP + Thiamine <=> AMP + Thiamin diphosphate (R00619, EC 2.7.6.2). Catalysed by thiamine pyrophosphokinase: thiN (CDIF630_02827).
- Dethiobiotin => Biotin. Dethiobiotin + Sulfur donor + 2 S-Adenosyl-L-methionine + 2 e- + 2 H+ <=> Biotin + 2 L-Methionine + 2 5'-Deoxyadenosine (R01078, EC 2.8.1.6). Catalysed by biotin synthase: bioB1 (CDIF630_00422), bioB2 (CDIF630_02386).
- UMP <=> UDP. ATP + UMP <=> ADP + UDP (R00158, EC 2.7.4.22). Catalysed by uridylate kinase: pyrH (CDIF630_02369).
- Octanoyl-[acp] => [Glycine cleavage system H]-N6-octanoyl-L-lysine. Octanoyl-[acp] + Glycine cleavage system H <=> [Glycine cleavage system H]-N6-octanoyl-L-lysine + Acyl-carrier protein (R12428, EC 2.3.1.181). Catalysed by lipoyl(octanoyl) transferase: lipM (CDIF630_00849).
- Chorismate => 4-Amino-4-deoxychorismate. Chorismate + L-Glutamine <=> 4-Amino-4-deoxychorismate + L-Glutamate (R01716, EC 2.6.1.85). Catalysed by para-aminobenzoate synthetase component II: pabA (CDIF630_01609); para-aminobenzoate synthetase component I: pabB (CDIF630_01610).
- 4-Amino-4-deoxychorismate => 4-Aminobenzoate. 4-Amino-4-deoxychorismate <=> 4-Aminobenzoate + Pyruvate (R05553, EC 4.1.3.38). Catalysed by 4-amino-4-deoxychorismate lyase: pabC (CDIF630_01611).
- Phylloquinone => Phylloquinol. Phylloquinone + NADH + H+ <=> Phylloquinol + NAD+ (R03816, EC 1.6.5.2). Catalysed by NAD(P)H dehydrogenase (quinone): floX (CDIF630_00928), wrbA (CDIF630_01622).
- GTP => 7,8-Dihydroneopterin 3'-triphosphate. GTP + H2O <=> 7,8-Dihydroneopterin 3'-triphosphate + Formate (R00424, EC 3.5.4.16). Catalysed by GTP cyclohydrolase IA: folE (CDIF630_01613).
- 4-Methyl-5-(2-phosphooxyethyl)thiazole + 4-Amino-5-hydroxymethyl-2-methylpyrimidine diphosphate => Thiamin monophosphate. 4-Amino-5-hydroxymethyl-2-methylpyrimidine diphosphate + 4-Methyl-5-(2-phosphooxyethyl)thiazole <=> Diphosphate + Thiamin monophosphate (R03223, EC 2.5.1.3). Catalysed by thiamine-phosphate pyrophosphorylase: thiE1, thiE2.
- Menaquinone => Menaquinol. Menaquinone + H+ + NADH <=> Menaquinol + NAD+ (R02964, EC 1.6.5.2). Catalysed by NAD(P)H dehydrogenase (quinone): floX, wrbA.
- NAD+ => NADP+. ATP + NAD+ <=> ADP + NADP+ (R00104, EC 2.7.1.23). Catalysed by NAD+ kinase: ppnK (CDIF630_01189).
- 6-Hydroxymethyl-7,8-dihydropterin diphosphate => N-[(7,8-Dihydropterin-6-yl)methyl]-4-(beta-D-ribofuranosyl)aniline 5'-phosphate. 6-Hydroxymethyl-7,8-dihydropterin diphosphate + 4-(beta-D-Ribofuranosyl)aniline 5'-phosphate <=> N-[(7,8-Dihydropterin-6-yl)methyl]-4-(beta-D-ribofuranosyl)aniline 5'-phosphate + Diphosphate (R10339, EC 2.5.1.105). Catalysed by 7,8-dihydropterin-6-yl-methyl-4-(beta-D-ribofuranosyl)aminobenzene 5'-phosphate synthase: CDIF630_00948.
- Tetrahydrofolate <=> THF-L-glutamate. ATP + Tetrahydrofolate + L-Glutamate <=> ADP + Orthophosphate + THF-L-glutamate (R00942, EC 6.3.2.17). Catalysed by dihydrofolate synthase / folylpolyglutamate synthase: folC.
- 4-Amino-5-hydroxymethyl-2-methylpyrimidine => 4-Amino-2-methyl-5-(phosphooxymethyl)pyrimidine. ATP + 4-Amino-5-hydroxymethyl-2-methylpyrimidine <=> ADP + 4-Amino-2-methyl-5-(phosphooxymethyl)pyrimidine (R03471, EC 2.7.1.49). Catalysed by hydroxymethylpyrimidine/phosphomethylpyrimidine kinase: thiD.
- 5-(2-Hydroxyethyl)-4-methylthiazole => 4-Methyl-5-(2-phosphooxyethyl)thiazole. ATP + 5-(2-Hydroxyethyl)-4-methylthiazole <=> ADP + 4-Methyl-5-(2-phosphooxyethyl)thiazole (R04448, EC 2.7.1.50). Catalysed by hydroxyethylthiazole kinase: thiM (CDIF630_01775).
- Enzyme N6-(dihydrolipoyl)lysine <=> Enzyme N6-(lipoyl)lysine. Enzyme N6-(dihydrolipoyl)lysine + NAD+ <=> Enzyme N6-(lipoyl)lysine + NADH + H+ (R07618, EC 1.8.1.4). Catalysed by dihydrolipoyl dehydrogenase: acoL (CDIF630_00101), lpdA (CDIF630_00839).
- Pyridoxal <=> Pyridoxal phosphate. ATP + Pyridoxal <=> ADP + Pyridoxal phosphate (R00174, EC 2.7.1.35). Catalysed by pyridoxine kinase: CDIF630_01509.
- L-Methionine => S-Adenosyl-L-methionine. Orthophosphate + Diphosphate + S-Adenosyl-L-methionine <=> ATP + L-Methionine + H2O (R00177, EC 2.5.1.6). Catalysed by S-adenosylmethionine synthetase: metK (CDIF630_00247).
- Nicotinate => Nicotinate D-ribonucleotide. Nicotinate D-ribonucleotide + Diphosphate + ADP + Orthophosphate <=> Nicotinate + 5-Phospho-alpha-D-ribose 1-diphosphate + ATP + H2O + H+ (R01724, EC 6.3.4.21). Catalysed by nicotinate phosphoribosyltransferase: pncB (CDIF630_03858).
- Cob(I)alamin => Cobamide coenzyme. ATP + Cob(I)alamin <=> Triphosphate + Cobamide coenzyme (R01492, EC 2.5.1.154). Catalysed by ethanolamine utilization cobalamin adenosyltransferase: eutT (CDIF630_02123).
- Pyridoxine <=> Pyridoxine phosphate. ATP + Pyridoxine <=> ADP + Pyridoxine phosphate (R01909, EC 2.7.1.35). Catalysed by pyridoxine kinase: CDIF630_01509.
- L-Cysteine => [Enzyme]-S-sulfanylcysteine. [Enzyme]-cysteine + L-Cysteine <=> [Enzyme]-S-sulfanylcysteine + L-Alanine (R07460, EC 2.8.1.7). Catalysed by cysteine desulfurase: iscS1 (CDIF630_00871), iscS2 (CDIF630_01432).
- Octanoic acid => [Lipoyl-carrier protein E2]-N6-octanoyl-L-lysine. ATP + Octanoic acid + Lipoyl-carrier protein E2 <=> [Lipoyl-carrier protein E2]-N6-octanoyl-L-lysine + AMP + Diphosphate (R12429, EC 6.3.1.20). Catalysed by lipoate---protein ligase: CDIF630_00108, lplA (CDIF630_01832).
- THF-polyglutamate <=> THF-polyglutamate. ATP + THF-polyglutamate(n) + L-Glutamate <=> ADP + Orthophosphate + THF-polyglutamate(n+1) (R04241, EC 6.3.2.17). Catalysed by dihydrofolate synthase / folylpolyglutamate synthase: folC.

[Other genes on the map]
- folK (CDIF630_01616): 2-amino-4-hydroxy-6-hydroxymethyldihydropteridinepyrophosphokinase [K00950; EC 2.7.6.3]

This pathway is Biosynthesis of cofactors - Clostridioides difficile 630.
KEGG pathway pdc01240
Class: Pathway map

[Modules complete in this genome]
- C1-unit interconversion, prokaryotes (M00140)
- NAD biosynthesis, aspartate => quinolinate => NAD (M00115)
- Coenzyme A biosynthesis, pantothenate => CoA (M00120)
